One subsystem of 725.21 (emmamglass/PATHGENN), a genome-scale metabolic model of Haemophilus influenzae biotype aegyptius: 6 reactions and 8 genes.
The model file names no subsystems; reactions are grouped by the subsystem or pathway that their identifiers have in BiGG, VMH, KEGG or MetaCyc, so a group may be only a fragment of its pathway.
The model names genes by KEGG entries, such as hif:HIBPF_12180. These are probably homologs, not this organism's own genes.

1. dimethyl sulfide:menaquinone oxidoreductase, EC 1.8.5.3
   Methyl sulfide + mql7 + H2O <-> DMSO + Menaquinol  (cytosol)
   Genes: hif:HIBPF_12180 or hif:HIBPF_12170 or hif:HIBPF_12160

2. thiosulfate:6-decylubiquinone oxidoreductase, EC 1.8.5.2
   Decylubiquinone + 2 H2S2O3 <-> Decylubiquinol + Tetrathionate  (cytosol)
   Genes: nag:AArcMg_3529

3. thiosulfate:cyanide sulfurtranserase, EC 2.8.1.1
   HCN + H2S2O3 <-> Thiocyanate + H+ + Sulfite  (cytosol)
   Genes: frf:LO80_06760 or hif:HIBPF_17050

4. alkanesulfonate, reduced-FMN:oxygen oxidoreductase, EC 1.14.14.5
   Alkanesulfonate + FMNH2 + O2 <-> H2O + FMN + Sulfite + RCHO  (cytosol)
   Genes: pam:PANA_1376

5. 3'-Phospho-5'-Adenylyl Sulfate 3'-Phosphohydrolase, EC 3.1.3.7
   H2O + 3-phosphoadenylylsulfate -> Phosphate + APS  (cytosol)
   Genes: hif:HIBPF_17690

6. L-Homocysteine Hydrogen-Sulfide-Lyase (Deaminating; 2-Oxobutanoate-Forming), EC 4.4.1.2
   H2O + Homocysteine -> NH3 + H+ + 2-Oxobutyrate + H2S  (cytosol)

Genes: hif:HIBPF_12180, hif:HIBPF_12170, hif:HIBPF_12160, nag:AArcMg_3529, frf:LO80_06760, hif:HIBPF_17050, pam:PANA_1376, hif:HIBPF_17690

Subsystem: Sulfur metabolism